oleate beta-oxidation (reductase-dependent, yeast) in Phenylobacterium zucineum
Subsystem of Phenylobacterium-zucineum (paromita98/RECONSTRUCTION-OF-GENOME-SCALE-METABOLIC-MODEL), a genome-scale metabolic model of Phenylobacterium zucineum. It holds 5 reactions and 1 gene.

- (3Z)-Dodecenoyl-CoA ⇌ H+ + (2E)-Dodecenoyl-CoA in the cytosol. 3-cis-Dodecenoyl-CoA delta3-cis-delta2-trans-isomerase (EC 5.3.3.8), encoded by NC_011144_1_3649514_3651364.
- cis,cis-3,6-Dodecadienoyl-CoA ⇌ trans,cis-Lauro-2,6-dienoyl-CoA in the cytosol. cis,cis-3,6-Dodecadienoyl-CoA delta3-cis-delta2-trans-isomerase (EC 5.3.3.8), encoded by NC_011144_1_3649514_3651364.
- Hexadecenoyl-CoA → H+ + (2E)-Hexadecenoyl-CoA in the cytosol. hexadecenoyl-coa cis-trans isomerization (EC 5.3.3.8), encoded by NC_011144_1_3649514_3651364.
- Octadecenoyl-CoA → (2E)-Octadecenoyl-CoA in the cytosol. Octadecenoyl-coa cis-trans isomerization (EC 5.3.3.8), encoded by NC_011144_1_3649514_3651364.
- Tetradecenoyl-CoA → H+ + (2E)-Tetradecenoyl-CoA in the cytosol. tetradecenoyl-coa cis-trans isomerization (EC 5.3.3.8), encoded by NC_011144_1_3649514_3651364.